Starch and sucrose metabolism in Escherichia coli KTE168
Subsystem of AGORA2 Escherichia coli KTE168, a genome-scale metabolic model of Escherichia coli KTE168, version 2.01. It holds 26 reactions and 28 genes.

1. Amylomaltase (maltotriose), EC 2.4.1.25
   Maltose + maltotriose → D-glucose + Maltotetraose  (cytosol)
   Genes: WKO_RS06215
   MetaNetX MNXR94163

2. beta-glucosidase (methyl-alpha-D-glucoside), EC 3.2.1.21
   H2O + alpha-Methyl-D-glucoside ⇌ D-glucose + methanol  (cytosol)
   Genes: WP_000871488.1
   MetaNetX MNXR94312

3. beta-glucosidase, EC 3.2.1.21
   H2O + beta-Methylglucoside ⇌ D-glucose + methanol  (cytosol)
   Genes: WP_000871488.1
   MetaNetX MNXR94313

4. Maltose phosphorylase, EC 2.4.1.8
   Maltose + phosphate ⇌ beta D-Glucose 1-phosphate + D-glucose  (cytosol)
   Genes: WKO_RS16530 and WKO_RS16530
   MetaNetX MNXR93724

5. alpha,alpha-Trehalose:orthophosphate beta-D-glucosyltransferase, EC 2.4.1.64
   phosphate + Trehalose ⇌ beta D-Glucose 1-phosphate + D-glucose  (cytosol)
   Genes: WKO_RS16530 and WKO_RS16530
   MetaNetX MNXR93767

6. Sucrose:sucrose 1F-beta-D-fructosyltransferase
   2 Sucrose ⇌ 1F-beta-D-Fructosylsucrose + D-glucose  (cytosol)
   Genes: WKO_RS18340 or WP_001546559.1

7. Amylomaltase (maltotetraose), EC 2.4.1.25
   Maltose + Maltotetraose → D-glucose + maltopentaose  (cytosol)
   Genes: WKO_RS06215
   MetaNetX MNXR94164

8. Amylomaltase (maltopentaose), EC 2.4.1.25
   Maltose + maltopentaose → D-glucose + Maltohexaose  (cytosol)
   Genes: WKO_RS06215
   MetaNetX MNXR94165

9. Amylomaltase (maltohexaose), EC 2.4.1.25
   Maltose + Maltohexaose → D-glucose + maltoheptaose  (cytosol)
   Genes: WKO_RS06215
   MetaNetX MNXR94166

10. Maltodextrin phosphorylase (maltoheptaose), EC 2.4.1.1
   maltoheptaose + phosphate ⇌ D-Glucose 1-phosphate + Maltohexaose  (cytosol)
   Genes: WKO_RS06210 or WP_000081907.1
   MetaNetX MNXR39736

11. 3 phospho D glyceroyl phosphate alpha D glucose 1 phosphate 6 phosphotransferase
   3-Phospho-D-glyceroyl phosphate + D-Glucose 1-phosphate → 3-Phospho-D-glycerate + Alpha-D-Glucose 1,6-bisphosphate  (cytosol)
   Genes: WKO_RS03485

12. D Glucose 1 phosphate D glucose 1 phosphate 6 phosphotransferase irreversible
   2 D-Glucose 1-phosphate + H+ → Alpha-D-Glucose 1,6-bisphosphate + D-glucose  (cytosol)
   Genes: WP_001297976.1

13. Maltodextrin phosphorylase (maltopentaose), EC 2.4.1.1
   maltopentaose + phosphate ⇌ D-Glucose 1-phosphate + Maltotetraose  (cytosol)
   Genes: WKO_RS06210 or WP_000081907.1
   MetaNetX MNXR83380

14. Maltodextrin phosphorylase (maltohexaose), EC 2.4.1.1
   Maltohexaose + phosphate ⇌ D-Glucose 1-phosphate + maltopentaose  (cytosol)
   Genes: WP_000081907.1 or WKO_RS06210
   MetaNetX MNXR39735

15. 1,4-beta-D-Glucan glucohydrolase, EC 3.2.1.21
   cellobiose + H2O → 2 D-glucose  (cytosol)
   Genes: WP_000871488.1
   MetaNetX MNXR6106

16. beta-glucoside kinase, cellobiose kinase
   ATP + cellobiose → 6-Phospho-beta-D-glucosyl-(1,4)-D-glucose + ADP + H+  (cytosol)
   Genes: WP_001116598.1 or WKO_RS17535
   MetaNetX MNXR26477

17. glycogen synthase (ADPGlc), EC 2.4.1.21
   ADP alpha-D-glucoside(2-) → ADP + Glycogen + H+  (cytosol)
   Genes: WKO_RS06110
   MetaNetX MNXR80378

18. glycogen phosphorylase
   Glycogen + phosphate → D-Glucose 1-phosphate  (cytosol)
   Genes: (WKO_RS06210 or WP_000081907.1) or (WKO_RS06115 or WP_000993444.1)
   MetaNetX MNXR93939

19. Alpha-Glucosidase, EC 3.2.1.20
   H2O + Maltose → 2 D-glucose  (cytosol)
   Genes: WP_000695434.1 or WKO_RS21240
   KEGG R00028; MetaNetX MNXR101350

20. maltose-6-phosphate hydrolase, EC 3.2.1.122
   H2O + Maltose 6-phosphate → D-Glucose 6-phosphate + D-glucose  (cytosol)
   MetaNetX MNXR93691

21. alpha,alpha-trehalose-phosphate synthase (UDP-forming), EC 2.4.1.15
   D-Glucose 6-phosphate + UDPglucose → H+ + alpha,alpha-Trehalose 6-phosphate + UDP  (cytosol)
   Genes: WKO_RS14170
   MetaNetX MNXR69996

22. trehalose-6-phosphate hydrolase, EC 3.2.1.93
   H2O + alpha,alpha-Trehalose 6-phosphate → D-Glucose 6-phosphate + D-glucose  (cytosol)
   Genes: WKO_RS01695
   MetaNetX MNXR93690

23. trehalose-phosphatase, EC 3.1.3.12
   H2O + alpha,alpha-Trehalose 6-phosphate → phosphate + Trehalose  (cytosol)
   Genes: WKO_RS14165
   MetaNetX MNXR5121

24. Alpha, Alpha-Trehalase, EC 3.2.1.28
   H2O + Trehalose → 2 D-glucose  (cytosol)
   Genes: (WKO_RS17115 or WP_000841746.1 or WP_000934214.1) or WKO_RS05495 or (WP_000945910.1 or WKO_RS15485)
   KEGG R06103; MetaNetX MNXR95163

25. maltose O-acetyltransferase, EC 2.3.1.79
   Acetyl-CoA + Maltose ⇌ Acetyl-maltose + CoA  (cytosol)
   Genes: WP_000102539.1 or WKO_RS20965
   MetaNetX MNXR3392

26. UDPglucose Pyrophosphohydrolase, EC 3.6.1.45, 3.6.1.8, 3.6.1.9
   H2O + UDPglucose → D-Glucose 1-phosphate + 2 H+ + UMP  (cytosol)
   Genes: WKO_RS20860
   KEGG R00287; MetaNetX MNXR105070

Genes: WKO_RS06215, WP_000871488.1, WP_001116598.1, WKO_RS17535, WKO_RS03485, WP_001297976.1, WKO_RS06210, WP_000081907.1, WKO_RS06115, WP_000993444.1, WKO_RS06110, WP_000695434.1, WKO_RS21240, WP_000102539.1, WKO_RS20965, WKO_RS16530, WKO_RS18340, WP_001546559.1, WKO_RS01695, WKO_RS14165, WKO_RS14170, WKO_RS17115, WP_000841746.1, WP_000934214.1, WKO_RS05495, WP_000945910.1, WKO_RS15485, WKO_RS20860